blankName (saracardoso/Metabolic_Models): Glycerophospholipid metabolism
Organism: Homo sapiens
94 reactions and 109 genes.

reaction | equation | compartment | EC | gene rule | PMID
MAR00448 | ATP + glycerol => ADP + H+ + sn-glycerol-3-phosphate | mitochondria | 2.7.1.30 | GK5 or GK2 or GK or GK3 | 6316940
MAR00579 | sn-glycerol-3-phosphate + acyl-CoA pool => CoA + 1-acylglycerol-3P pool | mitochondria | 2.3.1.15 | GPAM or GPAT3 or GPAT4 or GPAT2 | 12573444, 17170135, 17389595
MAR00580 | 1-acylglycerol-3P pool + acyl-CoA pool => CoA + phosphatidate-CL pool | mitochondria | 2.3.1.51 | ABHD5 or AGPAT4 or MBOAT2 or AGPAT5 or AGPAT3 or AGPAT2 or MBOAT1 or LCLAT1 or AGPAT1 | 16620771
MAR00581 | CTP + H+ + phosphatidate-CL pool => CDP-diacylglycerol-CL pool + PPi | mitochondria | 2.7.7.41 | CDS2 or CDS1 | 1330695, 9115637
MAR00582 | CDP-diacylglycerol-CL pool + sn-glycerol-3-phosphate => CMP + H+ + PGP-CL pool | mitochondria | 2.7.8.5 | PGS1 | 10799718, 12531542, 566612
MAR00584 | H2O + PGP-CL pool => PG-CL pool + Pi | mitochondria | 3.1.3.27 | - | 10799718, 12531542, 566612 Closed in the default model.
MAR00586 | CDP-diacylglycerol-CL pool + PG-CL pool => CL pool + CMP + H+ | mitochondria | 2.7.8.- | CRLS1 | 10799718, 12531542, 1550861, 566612, 7833797
MAR00481 | DHAP + H+ + NADH => NAD+ + sn-glycerol-3-phosphate | peroxisome | 1.1.1.8 | GPD1L or GPD1 | 17045662, 7772607
MAR00589 | 1-acylglycerol-3P pool + acyl-CoA pool => CoA + phosphatidate-LD-PC pool | cytosol | 2.3.1.51 | ABHD5 or AGPAT4 or MBOAT2 or AGPAT5 or AGPAT3 or AGPAT2 or MBOAT1 or LCLAT1 or AGPAT1 | 16620771 Closed in the default model.
MAR00597 | H2O + phosphatidate-LD-PC pool => 1,2-diacylglycerol-LD-PC pool + Pi | cytosol | 3.1.3.4 | PLPP1 or LPIN2 or PLPPR2 or PLPPR4 or PLPPR3 or LPIN3 or LPIN1 or PLPP2 or PLPP5 or PLPP3 or PLPP4 | 8403799, 9370313 Closed in the default model.
MAR00625 | 1,2-diacylglycerol-LD-PC pool + CDP-choline => CMP + H+ + PC-LD pool | cytosol | 2.7.8.2 | CHPT1 or CEPT1 | 3029085, 6295501
MAR00623 | PC-LD pool + serine => choline + PS-LD pool | cytosol | 2.7.8.29 | PTDSS1 | 10718344, 10600531
MAR00636 | ATP + choline => ADP + H+ + phosphocholine | cytosol | 2.7.1.32 | CHKB or CHKA | 11964179, 1618328, 199433, 9370318
MAR00638 | CTP + H+ + phosphocholine => CDP-choline + PPi | cytosol | 2.7.7.15 | PCYT1B or PCYT1A | 10480912, 2557076, 8385107, 9593753
MAR00468 | 1,2-diacylglycerol-bile-PC pool + CDP-choline => bile-PC pool + CMP + H+ | cytosol | 2.7.8.2 | CHPT1 or CEPT1 | 3029085, 6295501
MAR08424 | H2O + phosphocholine => choline + Pi | cytosol | 3.1.3.75 | PHOSPHO1 | - Closed in the default model.
MAR00640 | acetyl-CoA + choline => acetylcholine + CoA | cytosol | 2.3.1.6 | CHAT | - Closed in the default model.
MAR00641 | acetylcholine + H2O => acetate + choline + H+ | cytosol | 3.1.1.7, 3.1.1.8 | ACHE or BCHE | - Closed in the default model.
MAR00627 | H+ + PS-LD pool => CO2 + PE-LD pool | cytosol | 4.1.1.65 | PISD | -
MAR00622 | PE-LD pool + serine => ethanolamine + PS-LD pool | cytosol | 2.7.8.29 | PTDSS2 | 15052332 Closed in the default model.
MAR00647 | ethanolamine => acetaldehyde + H+ + NH3 | cytosol | 4.3.1.7 | - | - Closed in the default model.
MAR00648 | ATP + ethanolamine => ADP + ethanolamine-phosphate + H+ | cytosol | 2.7.1.82 | CHKB or CHKA or ETNK1 or ETNK2 | 216713, 9370318 Closed in the default model.
MAR00649 | ethanolamine-phosphate + H2O => ethanolamine + Pi | cytosol | 3.1.3.75 | PHOSPHO1 | 14983068 Closed in the default model.
MAR00651 | CTP + ethanolamine-phosphate + H+ => CDP-ethanolamine + PPi | cytosol | 2.7.7.14 | PCYT2 | 8385107
MAR00614 | 1,2-diacylglycerol-LD-PE pool + CDP-ethanolamine => CMP + H+ + PE-LD pool | cytosol | 2.7.8.1 | CEPT1 or SELENOI | 17132865
MAR00642 | H2O + PE-LD pool => ethanolamine + H+ + phosphatidate-LD-PE pool | cytosol | 3.1.4.4 | PLD1 or PLD3 or PLD2 or PLD4 | 1869526 Closed in the default model.
MAR00598 | H2O + phosphatidate-LD-PE pool => 1,2-diacylglycerol-LD-PE pool + Pi | cytosol | 3.1.3.4 | PLPP1 or LPIN2 or PLPPR2 or PLPPR4 or PLPPR3 or LPIN3 or LPIN1 or PLPP2 or PLPP5 or PLPP3 or PLPP4 | 8403799, 9370313
MAR00643 | H2O + PE-LD pool => 1-acyl-PE pool + H+ + fatty acid pool | cytosol | 3.1.1.4 | PLA2G10 or PLA2G3 or PLA2G4C or PLA2G4A or PLA2G2D or PLA2G12A or PLA2G5 or PLA2G12B or PLA2G2F or PLA2G4D or PLB1 or PLA2G4F or JMJD7-PLA2G4B or PLA2G1B or PLAAT3 or PLA2G6 or PLA2G2C or PLA2G4E or PLA2G2A or PLA2G2E or PLA2G4B | - Closed in the default model.
MAR00644 | 1-acyl-PE pool + acyl-CoA pool => CoA + PE-LD pool | cytosol | 2.3.1.23 | LPCAT2 or LPCAT3 or LPCAT1 or LPCAT4 | - Closed in the default model.
MAR00653 | PE-LD pool + SAM => H+ + PE-NME-LD pool + SAH | cytosol | 2.1.1.17 | PEMT | -
MAR00654 | PE-NME-LD pool + SAM => H+ + PPE-NME2-LD pool + SAH | cytosol | 2.1.1.17 | PEMT | 12431977
MAR00657 | PPE-NME2-LD pool + SAM => H+ + PC-LD pool + SAH | cytosol | 2.1.1.17 | PEMT | 12431977
MAR00629 | H2O + PC-LD pool => choline + H+ + phosphatidate-LD-PC pool | cytosol | 3.1.4.4 | PLD1 or PLD3 or PLD2 or PLD4 or PLD6 | 10425394, 10818442, 1869526 Closed in the default model.
MAR00630 | H2O + PC-LD pool => 2-lysolecithin pool + H+ + fatty acid pool | cytosol | 3.1.1.4 | PLA2G10 or PLA2G3 or PLA2G4C or PLA2G4A or PLA2G2D or PLA2G12A or PLA2G5 or PLA2G12B or PLA2G2F or PLA2G4D or PLB1 or PLA2G4F or JMJD7-PLA2G4B or PLA2G1B or PLAAT3 or PLA2G6 or PLA2G2C or PLA2G4E or PLA2G2A or PLA2G2E or PLA2G4B | 11275266, 14744027, 7356635 Closed in the default model.
MAR00632 | 2-lysolecithin pool + acyl-CoA pool => CoA + PC-LD pool | cytosol | 2.3.1.23 | LPCAT2 or LPCAT3 or LPCAT1 or LPCAT4 | - Closed in the default model.
MAR00634 | cholesterol + PC-LD pool => 2-lysolecithin pool + cholesterol-ester pool | cytosol | 2.3.1.43 | LCAT | 4335615, 4340992, 9829992 Closed in the default model.
MAR00633 | 2-lysolecithin pool + H2O => H+ + sn-glycerol-3-PC + fatty acid pool | cytosol | 3.1.1.5 | LYPLA2 or PNPLA6 or PLA2G15 or LGALS13 or CLC or PLA2G4A or LYPLA1 or PNPLA7 or PNPLA8 or PLB1 or ASPG or CLCF1 | -
MAR00635 | H2O + sn-glycerol-3-PC => choline + H+ + sn-glycerol-3-phosphate | cytosol | 3.1.4.2 | GPCPD1 | - Closed in the default model.
MAR00483 | sn-glycerol-3-phosphate [cytosol] + ubiquinone [mitochondria] => DHAP [cytosol] + ubiquinol [mitochondria] | several | 1.1.5.3 | GPD2 | 11955283, 2115809, 2923620, 3338458, 340460, 8401296, 8549872, 8579375, 9171333, 9244403, 9559543
MAR00478 | DHAP + H+ + NADPH => NADP+ + sn-glycerol-3-phosphate | cytosol | 1.1.1.94 | GPD1 | 16460752 Closed in the default model.
MAR00482 | FAD + sn-glycerol-3-phosphate => DHAP + FADH2 | cytosol | 1.1.5.3 | GPD2 | -
MAR00479 | DHAP + H+ + NADH => NAD+ + sn-glycerol-3-phosphate | cytosol | 1.1.1.8 | GPD1L or GPD1 | 17045662, 7772607 Closed in the default model.
Phosphatidyl-CMP: Glycerophosphate Phosphatidyltransferase | sn-glycerol-3-phosphate + CDP-diacylglycerol-CL pool => CMP + H+ + PGP-CL pool | cytosol | 2.7.8.11 | PGS1 | 10799718 Closed in the default model.
Phosphatidylglycerol Phosphate Phosphatase (Homo Sapiens) | H2O + PGP-CL pool => Pi + PG-CL pool | cytosol | 3.1.3.27 | PTPMT1 | 10799718
Cardiolipin Synthase (Homo Sapiens) | PG-CL pool + CDP-diacylglycerol-CL pool => CL pool + CMP + H+ | cytosol | 2.3.1.21 | CRLS1 | 10799718
MAR09805 | H2O + sn-glycerol-3-PC => glycerol + H+ + phosphocholine | cytosol | 3.1.4.38 | ENPP6 | - Closed in the default model.
MAR00450 | ATP + glycerol => ADP + H+ + sn-glycerol-3-phosphate | cytosol | 2.7.1.30 | GK5 or GK2 or GK or GK3 | 15845384, 6316940
Glycerophosphocholine Phosphodiesterase | H2O + sn-glycerol-3-PC => choline + H+ + Glycerol 2-Phosphate | cytosol | 3.1.4.2 | GPCPD1 | 182119, 3829393 Closed in the default model.
MAR07597 | alkyl-glycerone-3-phosphate + 2 H+ + NADPH + fatty acid pool => 2-acyl-1-alkyl-sn-glycero-3-phosphate + H2O + NADP+ | cytosol | - | - | -
MAR00645 | 1-acyl-PE pool + H2O => H+ + sn-glycerol-3-PE + fatty acid pool | cytosol | 3.1.1.5 | LYPLA2 or PNPLA6 or PLA2G15 or LGALS13 or CLC or PLA2G4A or LYPLA1 or PNPLA7 or PNPLA8 or PLB1 or ASPG or CLCF1 | - Closed in the default model.
MAR00646 | H2O + sn-glycerol-3-PE => ethanolamine + H+ + sn-glycerol-3-phosphate | cytosol | 3.1.4.2 | GPCPD1 | - Closed in the default model.
MAR00615 | 1,2-diacylglycerol-LD-PS pool + CDP-ethanolamine => CMP + H+ + PE-PS-LD pool | cytosol | 2.7.8.1 | CEPT1 or SELENOI | 17132865
MAR00616 | CO2 + PE-PS-LD pool => H+ + PS-LD pool | cytosol | 4.1.1.65 | PISD | 15052332, 6859873, 9211308
MAR00660 | H2O + PS-LD pool => H+ + phosphatidate-LD-PS pool + serine | cytosol | 3.1.4.4 | PLD1 or PLD3 or PLD2 or PLD4 | 11182251
MAR00599 | H2O + phosphatidate-LD-PS pool => 1,2-diacylglycerol-LD-PS pool + Pi | cytosol | 3.1.3.4 | PLPP1 or LPIN2 or PLPPR2 or PLPPR4 or PLPPR3 or LPIN3 or LPIN1 or PLPP2 or PLPP5 or PLPP3 or PLPP4 | 8403799, 9370313
MAR04627 | ethanolamine-phosphate + SAM => H+ + N-methylethanolamine-phosphate + SAH | cytosol | 2.1.1.103 | CYP27A1 | 2403362 Closed in the default model.
MAR04838 | N-methylethanolamine-phosphate + SAM => 2 H+ + phosphodimethylethanolamine + SAH | cytosol | 2.1.1.103 | CYP27A1 | 2403362 Closed in the default model.
MAR04839 | phosphodimethylethanolamine + SAM => phosphocholine + SAH | cytosol | 2.1.1.103 | CYP27A1 | 2403362 Closed in the default model.
MAR00590 | 1-acylglycerol-3P pool + acyl-CoA pool => CoA + phosphatidate-LD-PE pool | cytosol | 2.3.1.51 | ABHD5 or AGPAT4 or MBOAT2 or AGPAT5 or AGPAT3 or AGPAT2 or MBOAT1 or LCLAT1 or AGPAT1 | 16620771 Closed in the default model.
MAR00591 | 1-acylglycerol-3P pool + acyl-CoA pool => CoA + phosphatidate-LD-PS pool | cytosol | 2.3.1.51 | ABHD5 or AGPAT4 or MBOAT2 or AGPAT5 or AGPAT3 or AGPAT2 or MBOAT1 or LCLAT1 or AGPAT1 | 16620771 Closed in the default model.
MAR00592 | 1-acylglycerol-3P pool + acyl-CoA pool => CoA + phosphatidate-LD-PI pool | cytosol | 2.3.1.51 | ABHD5 or AGPAT4 or MBOAT2 or AGPAT5 or AGPAT3 or AGPAT2 or MBOAT1 or LCLAT1 or AGPAT1 | 16620771
MAR00600 | H2O + phosphatidate-LD-PI pool => 1,2-diacylglycerol-LD-PI pool + Pi | cytosol | 3.1.3.4 | PLPP1 or LPIN2 or PLPPR2 or PLPPR4 or PLPPR3 or LPIN3 or LPIN1 or PLPP2 or PLPP5 or PLPP3 or PLPP4 | 8403799, 9370313 Closed in the default model.
MAR00607 | CDP-diacylglycerol-LD-PI pool + PPi <=> CTP + H+ + phosphatidate-LD-PI pool | cytosol | 2.7.7.41 | CDS2 or CDS1 | 1330695, 9370329
Phosphatidate Cytidylyltransferase | CTP + H+ + phosphatidate-LD-PI pool => CDP-diacylglycerol-LD-PI pool + PPi | cytosol | 2.7.7.41 | CDS2 or CDS1 | - Closed in the default model.
MAR00610 | CDP-diacylglycerol-LD-PI pool + inositol => CMP + H+ + PI pool | cytosol | 2.7.8.11 | CDIPT | 9370331
MAR00593 | 1-acylglycerol-3P pool + acyl-CoA pool => CoA + phosphatidate-LD-SM pool | cytosol | 2.3.1.51 | ABHD5 or AGPAT4 or MBOAT2 or AGPAT5 or AGPAT3 or AGPAT2 or MBOAT1 or LCLAT1 or AGPAT1 | 16620771
MAR00601 | H2O + phosphatidate-LD-SM pool => 1,2-diacylglycerol-LD-SM pool + Pi | cytosol | 3.1.3.4 | PLPP1 or LPIN2 or PLPPR2 or PLPPR4 or PLPPR3 or LPIN3 or LPIN1 or PLPP2 or PLPP5 or PLPP3 or PLPP4 | 8403799, 9370313
MAR00594 | 1-acylglycerol-3P-bile-PC pool + acyl-CoA-bile-PC pool => CoA + phosphatidate-bile-PC pool | cytosol | 2.3.1.51 | ABHD5 or AGPAT4 or MBOAT2 or AGPAT5 or AGPAT3 or AGPAT2 or MBOAT1 or LCLAT1 or AGPAT1 | 16620771
MAR00602 | H2O + phosphatidate-bile-PC pool => 1,2-diacylglycerol-bile-PC pool + Pi | cytosol | 3.1.3.4 | PLPP1 or LPIN2 or PLPPR2 or PLPPR4 or PLPPR3 or LPIN3 or LPIN1 or PLPP2 or PLPP5 or PLPP3 or PLPP4 | 15258914, 17463059
MAR00613 | CDP-diacylglycerol-LD-PI pool + inositol => CMP + H+ + PI pool | endoplasmic reticulum | 2.7.8.11 | CDIPT | 9370331
MAR07591 | NADP+ + 1-acylglycerol-3P pool <=> acylglycerone-phosphate + H+ + NADPH | cytosol | 1.1.1.2 | AKR1A1 | 7669785
MAR07594 | acylglycerone-phosphate + Hydroxy Alkyl Chain => alkyl-glycerone-3-phosphate + H+ + fatty acid pool | peroxisome | 2.5.1.26 | AGPS | -
MAR07612 | 2-acetyl-1-alkyl-sn-glycero-3-phosphocholine + H2O => 1-organyl-2-lyso-sn-glycero-3-phosphocholine + acetate + H+ | extracellular | 3.1.1.47 | PLA2G7 | - Closed in the default model.
MAR07755 | ATP + glycerone => ADP + DHAP + H+ | extracellular | 2.7.1.29 | TKFC | - Closed in the default model.
MAR08362 | acetylcholine + CoA => acetyl-CoA + choline | nucleus | 2.3.1.6 | CHAT | - Closed in the default model.
MAR08421 | acetylcholine + H2O => acetate + choline + H+ | extracellular | 3.1.1.7, 3.1.1.8 | ACHE or BCHE | - Closed in the default model.
MAR08519 | 2-acetyl-1-alkyl-sn-glycero-3-phosphocholine + H2O => 1-alkyl-2-lysoglycerol-3-phosphocholine + acetate + H+ | extracellular | 3.1.1.47 | PLA2G7 | - Closed in the default model.
MAR08522 | 1-radyl-2-acyl-sn-glycero-3-phosphocholine + H2O => 1-alkyl-2-lysoglycerol-3-phosphocholine + H+ + fatty acid pool | cytosol | - | - | - Closed in the default model.
MAR08521 | 1-alkyl-2-lysoglycerol-3-phosphocholine + acetyl-CoA => 2-acetyl-1-alkyl-sn-glycero-3-phosphocholine + CoA | cytosol | - | LPCAT2 or LPCAT1 or LPCAT4 | - Closed in the default model.
MAR07611 | 2-acetyl-1-alkyl-sn-glycero-3-phosphocholine + H2O => 1-organyl-2-lyso-sn-glycero-3-phosphocholine + acetate + H+ | cytosol | 3.1.1.47 | PAFAH1B1 or PAFAH1B3 or PAFAH2 or ASPG or PAFAH1B2 | - Closed in the default model.
MAR07613 | 1-organyl-2-lyso-sn-glycero-3-phosphocholine + acetyl-CoA => 2-acetyl-1-alkyl-sn-glycero-3-phosphocholine + CoA | cytosol | 2.3.1.67 | LPCAT2 or LPCAT1 | - Closed in the default model.
MAR08518 | 2-acetyl-1-alkyl-sn-glycero-3-phosphocholine + H2O => 1-alkyl-2-lysoglycerol-3-phosphocholine + acetate + H+ | cytosol | 3.1.1.47 | PAFAH1B1 or PAFAH1B3 or PAFAH2 or ASPG or PAFAH1B2 | - Closed in the default model.
RE3378C | 1-alkyl-2-lysoglycerol-3-phosphocholine + H2O => choline + H+ + 1-Alkyl-Sn-Glycerol 3-Phosphate | cytosol | 1.14.14.1 | - | - Closed in the default model.
RE3039C | acetyl-CoA + 1-Alkyl-Sn-Glycerol 3-Phosphate <=> CoA + 1-Alkyl-2-Acetyl-Sn-Glycerol 3-Phosphate | cytosol | - | - | -
Alkylacetylglycerophosphatase | H2O + 1-Alkyl-2-Acetyl-Sn-Glycerol 3-Phosphate <=> 1-alkyl-2-acetyl-sn-glycerol + Pi | cytosol | 3.1.3.59 | - | 8786821
MAR08523 | H2O + PC-LD pool => choline + H+ + phosphatidate-LD-PC pool | Golgi apparatus | 3.1.4.4 | PLD1 or PLD3 or PLD2 or PLD4 | - Closed in the default model.
Phosphatidate Cytidylyltransferase | CTP + H+ + phosphatidate-LD-PI pool => PPi + CDP-diacylglycerol-LD-PI pool | mitochondria | 2.7.7.41 | CDS2 or CDS1 | - Closed in the default model.
Diacylglycerol Phosphate Kinase (Homo Sapiens) | 1,2-diacylglycerol-LD-TAG pool + ATP => ADP + H+ + phosphatidate-LD-TAG pool | nucleus | 2.7.1.107 | DGKZ or DGKI | - Closed in the default model.
Phosphatidylethanolamine N-Methyltransferase | PE-LD pool + 3 SAM => 3 H+ + PC-LD pool + 3 SAH | endoplasmic reticulum | 2.1.1.17 | PEMT | 9989271
MAR08525 | H2O + PC-LD pool => choline + H+ + phosphatidate-LD-PC pool | endoplasmic reticulum | 3.1.4.4 | PLD1 or PLD3 or PLD2 or PLD4 | - Closed in the default model.
Phosphatidylserine Decarboxylase | H+ + PS-LD pool => CO2 + PE-LD pool | mitochondria | 4.1.1.65 | PISD | 15052331, 9370338
Phosphatidylethanolamine N-Methyltransferase | PE-LD pool + 3 SAM => 3 H+ + 3 SAH + PC-LD pool | mitochondria | 2.1.1.17 | PEMT | 9989271
Choline Phosphatase | H2O + PC-LD pool => choline + H+ + phosphatidate-LD-PC pool | mitochondria | 3.1.4.4 | PLD1 | 11481335, 8530346 Closed in the default model.
Alcohol Dehydrogenase (NADP+) | alkyl-glycerone-3-phosphate + H+ + NADPH => NADP+ + 1-Alkyl-Sn-Glycerol 3-Phosphate | cytosol | 1.1.1.2 | AKR1A1 | 3615425